One subsystem of AGORA 1.03 Campylobacter jejuni jejuni ICDCCJ07004, a genome-scale metabolic model of Campylobacter jejuni jejuni ICDCCJ07004: 15 reactions and 17 genes.

1. Acetyl Coenzyme A Synthetase, EC 6.2.1.1
   acetate + ATP + CoA => Acetyl-CoA + AMP + Diphosphate  (cytosol)
   Genes: 6666666.58937.peg.1710

2. alcohol dehydrogenase (ethanol), EC 1.1.1.1, 1.1.1.71
   ethanol + NAD+ <=> acetaldehyde + H+ + NADH  (cytosol)
   Genes: 6666666.58937.peg.1723

3. Enolase, EC 4.2.1.11
   D-Glycerate 2-phosphate <=> H2O + Phosphoenolpyruvate  (cytosol)
   Genes: 6666666.58937.peg.1846

4. Pyruvate Kinase, EC 2.7.1.40
   ADP + H+ + Phosphoenolpyruvate => ATP + pyruvate  (cytosol)
   Genes: 6666666.58937.peg.1583 or 6666666.58937.peg.451 or 6666666.58937.peg.1582

5. L-Lactate Dehydrogenase, EC 1.1.1.27
   (S)-lactate + NAD+ <=> H+ + NADH + pyruvate  (cytosol)
   Genes: 6666666.58937.peg.1322

6. Fructose-Bisphosphate Aldolase, EC 4.1.2.13
   D-Fructose 1,6-bisphosphate <=> Dihydroxyacetone phosphate + Glyceraldehyde 3-phosphate  (cytosol)
   Genes: 6666666.58937.peg.648

7. Triose-Phosphate Isomerase, EC 5.3.1.1
   Dihydroxyacetone phosphate <=> Glyceraldehyde 3-phosphate  (cytosol)
   Genes: 6666666.58937.peg.1563

8. Glyceraldehyde-3-Phosphate Dehydrogenase, EC 1.2.1.12, 1.2.1.59
   Glyceraldehyde 3-phosphate + NAD+ + phosphate <=> 3-Phospho-D-glyceroyl phosphate + H+ + NADH  (cytosol)
   Genes: 6666666.58937.peg.1565

9. Phosphoglycerate Kinase, EC 2.7.2.3
   3-Phospho-D-glycerate + ATP <=> 3-Phospho-D-glyceroyl phosphate + ADP  (cytosol)
   Genes: 6666666.58937.peg.1564

10. Fructose-Bisphosphatase, EC 3.1.3.11
   D-Fructose 1,6-bisphosphate + H2O => D-Fructose 6-phosphate + phosphate  (cytosol)
   Genes: 6666666.58937.peg.961

11. beta-D-Glucose 6-phosphate ketol-isomerase, EC 5.3.1.9
   beta-D-glucose 6-phosphate <=> D-Fructose 6-phosphate  (cytosol)
   Genes: 6666666.58937.peg.1708

12. Glucose-6-Phosphate Isomerase, EC 5.3.1.9
   D-Glucose 6-phosphate <=> D-Fructose 6-phosphate  (cytosol)
   Genes: 6666666.58937.peg.1708

13. Phosphoglycerate Mutase, EC 5.4.2.1, 5.4.2.11, 5.4.2.12
   D-Glycerate 2-phosphate <=> 3-Phospho-D-glycerate  (cytosol)
   Genes: 6666666.58937.peg.493

14. Phosphoglucomutase, EC 5.4.2.2, 5.4.2.5, 5.4.2.8
   D-Glucose 1-phosphate <=> D-Glucose 6-phosphate  (cytosol)
   Genes: 6666666.58937.peg.1569 or 6666666.58937.peg.1570 or 6666666.58937.peg.1571

15. alpha-D-Glucose 6-phosphate ketol-isomerase, EC 5.1.3.15, 5.3.1.9
   D-Glucose 6-phosphate <=> beta-D-glucose 6-phosphate  (cytosol)
   Genes: 6666666.58937.peg.1708

Subsystem: Glycolysis/gluconeogenesis